Synechocystis sp. PCC 6803 (matthiaskoenig/cy3sbml): Pyruvate metabolism
Organism: Synechocystis sp. PCC 6803
15 reactions and 21 genes.

- Acetate + ATP <-> Acetyl phosphate + ADP in the cytosol. Acetate kinase (EC 2.7.2.1, 2.7.2.15), encoded by ackA. Rhea 11352, 11353; KEGG R00315; MetaNetX MNXR95269.
- Acetyl-CoA + Phosphate <-> Acetyl phosphate + CoA in the cytosol. Phosphotransacetylase (EC 2.3.1.8), encoded by pta. Rhea 19521, 19522; KEGG R00230; MetaNetX MNXR103319.
- L-Malate + NADP+ -> CO2 + NADPH + Pyruvate in the cytosol. Malic enzyme (NADP) (EC 1.1.1.40), encoded by me. Rhea 18253, 18254; KEGG R00216; MetaNetX MNXR101443.
- D-Lactate + NAD+ <-> H+ + NADH + Pyruvate in the cytosol. D-lactate dehydrogenase (EC 1.1.1.28), encoded by ddh. Rhea 16369, 16370; KEGG R00704; MetaNetX MNXR101037.
- CoA + NAD+ + Pyruvate -> Acetyl-CoA + CO2 + NADH in the cytosol. Pyruvate dehydrogenase (EC 1.2.1.-, 1.2.1.51, 1.2.4.1, 1.8.1.4, 2.3.1.12), encoded by odhB and pdhB and phdD. Rhea 28042, 28043; KEGG R00209; MetaNetX MNXR102425.
- Acetyl-CoA + ATP + Bicarbonate <-> ADP + H+ + Malonyl CoA + Phosphate in the cytosol. Acetyl-CoA carboxylase (EC 6.4.1.2), encoded by accC and accA and accB and accD. Rhea 11308, 11309; KEGG R00742; MetaNetX MNXR95219.
- 3-Methyl-2-oxobutanoate + Acetyl-CoA + H2O -> 3-Carboxy-3-hydroxy-4-methylpentanoate + CoA + H+ in the cytosol. 2-isopropylmalate synthase (EC 2.3.3.13), encoded by leuA or leuA. Rhea 21524, 21525; KEGG R01213; MetaNetX MNXR100879.
- CoA + 2 Oxidized ferredoxin + Pyruvate -> Acetyl-CoA + CO2 + 2 Reduced ferredoxin + H+ in the cytosol. Pyruvate-ferredoxin oxidoreductase (EC 1.2.7.1, 1.2.7.11), encoded by nifJ. KEGG R01196; MetaNetX MNXR103066.
- ATP + H2O + Pyruvate -> AMP + 2 H+ + Phosphoenolpyruvate + Phosphate in the cytosol. Phosphoenolpyruvate synthase (EC 2.7.9.2), encoded by ppsA. Rhea 11364, 11365; KEGG R00199; MetaNetX MNXR103140.
- CO2 + H2O + Phosphoenolpyruvate -> H+ + Oxaloacetate + Phosphate in the cytosol. Phosphoenolpyruvate carboxylase (EC 4.1.1.31), encoded by ppc. Rhea 23072, 23073; KEGG R00345; MetaNetX MNXR103096.
- Dihydroxyacetone phosphate -> Methylglyoxal + Phosphate in the cytosol. Methylglyoxal synthase (EC 4.2.3.3), encoded by sll0036. Rhea 17937, 17938; KEGG R01016; MetaNetX MNXR101551.
- Reduced glutathione + Methylglyoxal <-> (R)-S-Lactoylglutathione in the cytosol. Lactoylglutathione lyase (EC 4.4.1.5), encoded by slr0381. Rhea 19069, 19070; KEGG R02530; MetaNetX MNXR100355.
- H2O + (R)-S-Lactoylglutathione -> Reduced glutathione + H+ + D-Lactate in the cytosol. Hydroxyacylglutathione hydrolase (EC 3.1.2.6), encoded by HAGH1 or slr1259. Rhea 25245, 25246; KEGG R01736; MetaNetX MNXR100353.
- Reduced glutathione + D-Lactaldehyde + NAD+ <-> H+ + (R)-S-Lactoylglutathione + NADH in the cytosol. D-Lactaldehyde NAD+ oxidoreductase (glutathione-formylating), encoded by sll0990. KEGG R03082; MetaNetX MNXR101009.
- UDPglucose <-> UDPgalactose in the cytosol. UDPglucose 4-epimerase (EC 5.1.3.2), encoded by galE or galE or galE. Rhea 22168, 22169; KEGG R00291; MetaNetX MNXR105057.